One subsystem of Eubacterium_biforme (ChildrenGutMicrobialGEMs), a genome-scale metabolic model of an organism that the file does not name: 8 reactions.

1. L-Arginine carboxy-lyase, EC 4.1.1.19
   H+ + L-Arginine -> CO2 + Agmatine  (cytosol)

2. Agmatine iminohydrolase, EC 3.5.3.12
   H2O + Agmatine -> NH3 + N-Carbamoylputrescine  (cytosol)
   Genes: unknown gene

3. L-Proline:NAD+ 5-oxidoreductase, EC 1.5.1.2
   NAD + L-Proline <-> H+ + NADH + 1-Pyrroline-5-carboxylate  (cytosol)

4. L-Proline:NADP+ 5-oxidoreductase, EC 1.5.1.2
   NADP + L-Proline <-> H+ + NADPH + 1-Pyrroline-5-carboxylate  (cytosol)

5. 4-Aminobutyraldehyde:NAD+ oxidoreductase, EC 1.2.1.3
   H2O + NADP + 4-Aminobutanal -> 2 H+ + NADPH + GABA  (cytosol)

6. 4-aminobutanal:NAD+ 1-oxidoreductase, EC 1.2.1.-
   H2O + NAD + 4-Aminobutanal -> 2 H+ + NADH + GABA  (cytosol)

7. L-glutamate 5-semialdehyde dehydratase (spontaneous)
   L-Glutamate5-semialdehyde -> H+ + H2O + 1-Pyrroline-5-carboxylate  (cytosol)
   Genes: unknown gene

8. L-Arginine iminohydrolase, EC 3.5.3.6
   H2O + L-Arginine -> NH3 + Citrulline  (cytosol)
   Genes: unknown gene

Subsystem: Arginine and proline metabolism